formate assimilation into 5,10-methylenetetrahydrofolate in Treponema bryantii NK4A124
Subsystem of Treponema_bryantii_NK4A124_[TrebryNK4A124_FD] (thh32/MiMiC2), a genome-scale metabolic model of Treponema bryantii NK4A124. It holds 3 reactions and 2 genes.

1. Formate:tetrahydrofolate ligase (ADP-forming) (rxn00690_c0), EC 6.3.4.3
   ATP + Formate + Tetrahydrofolate => ADP + Phosphate + 10-Formyltetrahydrofolate  (cytosol)
   Genes: scaffold00004_28939_30534

2. 5,10-Methenyltetrahydrofolate 5-hydrolase(decyclizing) (rxn01211_c0), EC 3.5.4.9
   H2O + 5-10-Methenyltetrahydrofolate <=> H+ + 10-Formyltetrahydrofolate  (cytosol)
   Genes: scaffold00005_131162_132019

3. 5,10-methylenetetrahydrofolate:NADP+ oxidoreductase (rxn00907_c0), EC 1.5.1.5
   NADP + 5-10-Methylenetetrahydrofolate <=> NADPH + 5-10-Methenyltetrahydrofolate  (cytosol)
   Genes: scaffold00005_131162_132019

Genes: scaffold00004_28939_30534, scaffold00005_131162_132019